L-lysine biosynthesis V in an organism or community that the file does not name
Subsystem of DL (cumbof/muODE), a genome-scale metabolic model of an organism or community that the file does not name. It holds 3 reactions and 4 genes.

- H+ + NADPH + C-terminal-L-glutamyl-gamma-L-alpha-aminoadipate 6-phosphate(4-) → Phosphate + NADP + C-terminal-L-glutamyl-gamma-L-alpha-aminoadipate semialdehyde(2-) in the cytosol. LysW-gamma-L-alpha-aminoadipate 6-semialdehyde:NADP+ 6-oxidoreductase (phosphorylating) (EC 1.2.1.103), encoded by CP102280_1_1814.
- L-Glutamate + C-terminal-L-glutamyl-gamma-L-alpha-aminoadipate semialdehyde(2-) ⇌ 2-Oxoglutarate + C-terminal-gamma-L-glutamyl-L-lysine group in the cytosol. LysW-gamma-L-lysine:2-oxoglutarate 6-aminotransferase (EC 2.6.1.118), encoded by CP102280_1_1451 or CP102280_1_1810.
- 2-Oxoglutarate + L-2-Aminoadipate ⇌ L-Glutamate + 2-Oxoadipate in the cytosol. L-2-Aminoadipate:2-oxoglutarate aminotransferase (EC 2.6.1.39), encoded by CP102280_1_2507.